Alternate Carbon Metabolism in Treponema medium ATCC 700293
Subsystem of EMBL GEMs Treponema medium ATCC 700293, a genome-scale metabolic model of Treponema medium ATCC 700293. It holds 63 reactions and 50 genes.
The model file names no subsystems; reactions are grouped by the subsystem or pathway that their identifiers have in BiGG, VMH, KEGG or MetaCyc, so a group may be only a fragment of its pathway.

1. N-acetylmuramate 6-phosphate hydrolase (ACM6PH), EC 4.2.1.126
   N-acetylmuramate 6-phosphate + H2O -> N-Acetyl-D-glucosamine 6-phosphate + D-Lactate  (cytosol)
   Genes: WP_016523453.1

2. N-acetylglucosamine-6-phosphate deacetylase (AGDC), EC 3.5.1.25
   N-Acetyl-D-glucosamine 6-phosphate + H2O -> Acetate + D-Glucosamine 6-phosphate  (cytosol)
   Genes: WP_016523328.1

3. Glucosamine-6-phosphate deaminase (G6PDA), EC 3.5.99.6
   D-Glucosamine 6-phosphate + H2O -> D-Fructose 6-phosphate + Ammonium  (cytosol)
   Genes: WP_016523329.1

4. Mannose-6-phosphate isomerase (MAN6PI), EC 5.3.1.8
   D-Mannose 6-phosphate <-> D-Fructose 6-phosphate  (cytosol)
   Genes: WP_016523458.1

5. N-acetylmannosamine 6-phosphate epimerase (AMANAPEr), EC 5.1.3.9
   N-Acetyl-D-mannosamine 6-phosphate <-> N-Acetyl-D-glucosamine 6-phosphate  (cytosol)

6. Alcohol dehydrogenase (glycerol) (ALCD19), EC 1.1.1.72
   D-Glyceraldehyde + H+ + NADH <-> Glycerol + NAD+  (cytosol)
   Genes: WP_016522907.1

7. Glycerol kinase (GLYK), EC 2.7.1.30
   ATP + Glycerol -> ADP + Glycerol 3-phosphate + H+  (cytosol)
   Genes: WP_016523127.1

8. Glycerol-3-phosphatase (G3PT), EC 3.1.3.21
   Glycerol 3-phosphate + H2O -> Glycerol + Phosphate  (cytosol)
   Genes: WP_016523000.1

9. Alcohol dehydrogenase (butanol) (ALCD4), EC 1.1.1, 1.1.1.-
   NAD+ + Butanol <-> Butanal + H+ + NADH  (cytosol)
   Genes: WP_016522907.1

10. Allantoate amidohydrolase (ALLTAMH), EC 3.5.3.9
   Allantoate + 2 H+ + 2 H2O -> CO2 + 2 Ammonium + (-)-Ureidoglycolate  (cytosol)

11. N-acetyl-D-mannosamine kinase (AMANK), EC 2.7.1.60
   N-Acetyl-D-mannosamine + ATP -> N-Acetyl-D-mannosamine 6-phosphate + ADP + H+  (cytosol)
   Genes: WP_016522348.1

12. L-fucose isomerase (ARABDI), EC 5.3.1.3
   D Arabinose <-> D-Ribulose  (cytosol)
   Genes: WP_016523291.1

13. Arginine deiminase (ARGDr), EC 3.5.3.6
   L-Arginine + H2O -> L-Citrulline + Ammonium  (cytosol)
   Genes: WP_016523104.1

14. 3,5-cyclic-nucleotide phosphodiesterase (CDGUNPD)
   H2O + Cyclic diguanosine monophosphate -> H+ + 5-Phosphoguanylyl(3->5)guanosine  (cytosol)
   Genes: WP_016522658.1 or WP_016522659.1 or WP_016522917.1 or WP_016523185.1 or WP_016523571.1 or WP_016670479.1

15. Cytidine hydrolase (CYTDH), EC 3.2.2.8
   Cytidine + H2O -> Cytosine + D-Ribose  (cytosol)
   Genes: WP_016523146.1

16. Ribokinase (RBK), EC 2.7.1.15
   ATP + D-Ribose -> ADP + H+ + Alpha-D-Ribose 5-phosphate  (cytosol)
   Genes: WP_016523147.1 or WP_016523148.1

17. Ribose 5-phosphate phosphatase (R5PP)
   H2O + Alpha-D-Ribose 5-phosphate -> Phosphate + D-Ribose  (cytosol)
   Genes: WP_016523000.1

18. 2,3-diaminopropionate amonnia lyase (DAPAL), EC 4.3.1.15
   2,3-diaminopropionate + H2O -> 2 Ammonium + Pyruvate  (cytosol)
   Genes: WP_016523544.1

19. Diacetylchitobiose-6-phosphate hydrolase (DC6PH)
   Diacetylchitobiose-6-phosphate + H2O -> N-Acetyl-D-glucosamine + N-Acetyl-D-glucosamine 6-phosphate  (cytosol)

20. Deoxyribokinase (DRBK), EC 2.7.1.15
   ATP + Deoxyribose -> 2-Deoxy-D-ribose 5-phosphate + ADP + H+  (cytosol)
   Genes: WP_016523148.1

21. Deoxyribose-phosphate aldolase (DRPA), EC 4.1.2.4
   2-Deoxy-D-ribose 5-phosphate -> Acetaldehyde + Glyceraldehyde 3-phosphate  (cytosol)
   Genes: WP_016522654.1

22. Aldehyde dehydrogenase (acetaldehyde, NAD) (ALDD2x), EC 1.2.1.5
   Acetaldehyde + H2O + NAD+ -> Acetate + 2 H+ + NADH  (cytosol)
   Genes: WP_016522165.1

23. Tagatose-bisphosphate aldolase (TGBPA), EC 4.1.2.40
   D-Tagatose 1,6-biphosphate <-> Dihydroxyacetone phosphate + Glyceraldehyde 3-phosphate  (cytosol)

24. D(-)-tartrate dehydratase (DTARTD), EC 4.2.1.81
   D-tartrate -> H2O + Oxaloacetate  (cytosol)
   Genes: WP_016523345.1

25. D-galactose 1-phosphatase (GAL1PPpp), EC 3.1.3.94
   Alpha-D-Galactose 1-phosphate + H2O -> D-Galactose + Phosphate  (periplasm)
   Genes: WP_016523314.1

26. A-galactosidase (melibiose) (GALS3), EC 3.2.1.22
   H2O + Melibiose -> D-Galactose + D-Glucose  (cytosol)
   Genes: WP_016524052.1

27. Galactokinase (GALKr), EC 2.7.1.6
   ATP + D-Galactose <-> ADP + Alpha-D-Galactose 1-phosphate + H+  (cytosol)
   Genes: WP_016522955.1 or WP_016523624.1

28. UDPglucose--hexose-1-phosphate uridylyltransferase (UGLT), EC 2.7.7.12
   Alpha-D-Galactose 1-phosphate + UDPglucose <-> D-Glucose 1-phosphate + UDPgalactose  (cytosol)

29. UDPglucose 4-epimerase (UDPG4E), EC 5.1.3.2
   UDPglucose <-> UDPgalactose  (cytosol)
   Genes: WP_016522844.1 or WP_016522862.1 or WP_016523069.1 or WP_016523859.1

30. Galactitol-1-phosphate dehydrogenase (GLTPD), EC 1.1.1.251, 1.1.1.
   Galactitol 1-phosphate + NAD+ <-> H+ + NADH + D-Tagatose 6-phosphate  (cytosol)

31. Phosphofructokinase (PFK_2), EC 2.7.1.56
   ATP + D-Tagatose 6-phosphate -> ADP + H+ + D-Tagatose 1,6-biphosphate  (cytosol)
   Genes: WP_016670462.1

32. Gluconokinase (GNK), EC 2.7.1.12
   ATP + D-Gluconate -> 6-Phospho-D-gluconate + ADP + H+  (cytosol)
   Genes: WP_016522505.1

33. Hexokinase (D-fructose:ATP) (HEX7), EC 2.7.1.4
   ATP + D-Fructose -> ADP + D-Fructose 6-phosphate + H+  (cytosol)

34. Hydroxypyruvate reductase (NADH) (HPYRRx), EC 1.1.1.81
   H+ + Hydroxypyruvate + NADH -> (R)-Glycerate + NAD+  (cytosol)
   Genes: WP_016523367.1 or WP_016524217.1

35. Ketoinositol reductase (INOSR)
   Myo-Inositol + NADP+ <-> H+ + NADPH + 2-Inosose  (cytosol)
   Genes: WP_016522282.1

36. B-galactosidase (LACZ), EC 3.2.1.23
   H2O + Lactose -> D-Galactose + D-Glucose  (cytosol)
   Genes: WP_016523588.1

37. Lacaldehyde reductase (S-propane-1,2-diol forming) (LCARS), EC 1.1.1.77
   H+ + L-Lactaldehyde + NADH <-> (S)-Propane-1,2-diol + NAD+  (cytosol)
   Genes: WP_016522165.1 or WP_016523798.1

38. Methylmalonyl-CoA decarboxylase (MMCD), EC 4.1.1.9
   H+ + (S)-Methylmalonyl-CoA -> CO2 + Propanoyl-CoA  (cytosol)

39. Pyruvate synthase (POR3b)
   2-Oxobutanoate + CoA + Ferredoxin (oxidized form 4:2) <-> CO2 + H+ + Propanoyl-CoA + Ferredoxin (reduced form 4:2)  (cytosol)

40. 4-methyl-2-oxopentaoate dehydrogenase (ferredoxin) (VOR1b)
   4-Methyl-2-oxopentanoate + CoA + Ferredoxin (oxidized form 4:2) <-> CO2 + H+ + Isovaleryl-CoA + Ferredoxin (reduced form 4:2)  (cytosol)

41. 3-oxoacid CoA-transferase (Succinyl-CoA: 3-methylbutanoate) (OCOAT2r)
   Succinyl-CoA + 3-Methylbutanoic acid <-> Succinate + Isovaleryl-CoA  (cytosol)
   Genes: WP_016523805.1

42. Propanoyl-CoA: succinate CoA-transferase (PPCSCT), EC 2.8.3.1
   Propanoyl-CoA + Succinate -> Propionate (n-C3:0) + Succinyl-CoA  (cytosol)
   Genes: WP_016522254.1

43. Acetate-CoA ligase (ADP-forming) (ACCOAL), EC 6.2.1.13
   ATP + CoA + Propionate (n-C3:0) -> ADP + Phosphate + Propanoyl-CoA  (cytosol)

44. Phosphate acetyltransferase (PTA2), EC 2.3.1.8
   Phosphate + Propanoyl-CoA -> CoA + Propanoyl phosphate  (cytosol)
   Genes: WP_016522371.1

45. Propionate kinase (PPAKr), EC 2.7.2.15
   ADP + Propanoyl phosphate <-> ATP + Propionate (n-C3:0)  (cytosol)
   Genes: WP_016670456.1

46. Phosphoglycolate phosphatase (PGLYCP), EC 3.1.3.18
   2-Phosphoglycolate + H2O -> Glycolate + Phosphate  (cytosol)
   Genes: WP_016522423.1 or WP_016523414.1 or WP_040859293.1

47. Glycolate oxidase (GLYCTO4)
   2-Demethylmenaquinone 8 + Glycolate -> 2-Demethylmenaquinol 8 + Glyoxylate  (cytosol)

48. Phosphomannomutase (PMANM), EC 5.4.2.8
   D-Mannose 1-phosphate <-> D-Mannose 6-phosphate  (cytosol)
   Genes: WP_016523745.1

49. Mannose 6-phosphate phosphatase (MN6PP)
   H2O + D-Mannose 6-phosphate -> D-Mannose + Phosphate  (cytosol)
   Genes: WP_016523000.1

50. Hexokinase (D-mannose:ATP) (HEX4), EC 2.7.1.7
   ATP + D-Mannose -> ADP + H+ + D-Mannose 6-phosphate  (cytosol)

51. Ribose 5-phosphate phosphatase (R5PPpp)
   H2O + Alpha-D-Ribose 5-phosphate -> Phosphate + D-Ribose  (periplasm)

52. Uridine hydrolase (URIH), EC 3.2.2.3
   H2O + Uridine -> D-Ribose + Uracil  (cytosol)
   Genes: WP_016523146.1

53. Xylose isomerase (XYLI1), EC 5.3.1.5
   D-Xylose <-> D-Xylulose  (cytosol)

54. Xylulokinase (XYLK), EC 2.7.1.17
   ATP + D-Xylulose -> ADP + H+ + D-Xylulose 5-phosphate  (cytosol)
   Genes: WP_016523921.1 or WP_040859041.1

55. Amylomaltase (maltotriose) (AMALT1), EC 2.4.1.25
   Maltose + Maltotriose -> D-Glucose + Maltotetraose  (cytosol)
   Genes: WP_016522986.1

56. Amylomaltase (maltotetraose) (AMALT2), EC 2.4.1.25
   Maltose + Maltotetraose -> D-Glucose + Maltopentaose  (cytosol)
   Genes: WP_016522986.1

57. Amylomaltase (maltopentaose) (AMALT3), EC 2.4.1.25
   Maltose + Maltopentaose -> D-Glucose + Maltohexaose  (cytosol)
   Genes: WP_016522986.1

58. Amylomaltase (maltohexaose) (AMALT4), EC 2.4.1.25
   Maltose + Maltohexaose -> D-Glucose + Maltoheptaose  (cytosol)
   Genes: WP_016522986.1

59. Maltodextrin glucosidase (maltoheptaose) (MLTG5), EC 3.2.1.20
   H2O + Maltoheptaose -> D-Glucose + Maltohexaose  (cytosol)
   Genes: WP_016522427.1 or WP_016524052.1

60. Maltodextrin glucosidase (maltohexaose) (MLTG4), EC 3.2.1.20
   H2O + Maltohexaose -> D-Glucose + Maltopentaose  (cytosol)
   Genes: WP_016522427.1 or WP_016524052.1

61. Maltodextrin glucosidase (maltopentaose) (MLTG3), EC 3.2.1.74
   H2O + Maltopentaose -> D-Glucose + Maltotetraose  (cytosol)
   Genes: WP_016522427.1 or WP_016524052.1

62. Maltodextrin glucosidase (maltotetraose) (MLTG2)
   H2O + Maltotetraose -> D-Glucose + Maltotriose  (cytosol)
   Genes: WP_016522427.1 or WP_016524052.1

63. Maltodextrin glucosidase (maltotriose) (MLTG1), EC 3.2.1.20
   H2O + Maltotriose -> D-Glucose + Maltose  (cytosol)
   Genes: WP_016522427.1 or WP_016524052.1